sci_primary_model (kaist-sbml/gem): Arginine and proline metabolism
Organism: an organism or community that the file does not name
23 reactions and 47 genes.

- L-4-Hydroxyglutamate semialdehyde + H2O + NAD+ => 2 H+ + NADH + L-erythro-4-Hydroxyglutamate in the cytoplasm. L-4-hydroxyglutamate semialdehyde dehydrogenase (EC 1.2.1, 1.2.1.88), encoded by B446_20630 or B446_25895.
- L-erythro-4-Hydroxyglutamate + 2-Oxoglutarate => L-Glutamate + 4-Hydroxy-2-oxoglutarate in the cytoplasm. L-erythro-4-Hydroxyglutamate:2-oxoglutarate aminotransferase (EC 2.6.1.23), encoded by B446_19980 or B446_29210 or B446_23330 or B446_21945.
- L-Glutamate + ATP => L-Glutamate 5-phosphate + ADP in the cytoplasm. glutamate 5-kinase (EC 2.7.2.11), encoded by B446_13620.
- NADPH + H+ + L-Glutamate 5-phosphate => NADP+ + Phosphate + L-Glutamate 5-semialdehyde in the cytoplasm. glutamate-5-semialdehyde dehydrogenase (EC 1.2.1.41), encoded by B446_13610.
- L-Glutamate 5-semialdehyde => 1-Pyrroline-5-carboxylate + H+ + H2O in the cytoplasm. L-glutamate 5-semialdehyde dehydratase (spontaneous), spontaneous (no gene).
- 1-Pyrroline-5-carboxylate + 2 H2O + NAD+ => L-Glutamate + H+ + NADH in the cytoplasm. 1-pyrroline-5-carboxylate dehydrogenase (EC 1.2.1.88, 1.5.1.12), encoded by B446_20630 or B446_25895.
- N2-Acetyl-L-ornithine + L-Glutamate <=> Ornithine + N-Acetyl-L-glutamate in the cytoplasm. ornithine transacetylase (EC 2.3.1.35), encoded by B446_08180.
- Ornithine + Carbamoyl phosphate => L-Citrulline + H+ + Phosphate in the cytoplasm. ornithine carbamoyltransferase (irreversible), encoded by B446_27760.
- Ornithine + H+ => Putrescine + CO2 in the cytoplasm. Ornithine Decarboxylase (EC 4.1.1.17), encoded by B446_28080.
- Putrescine + 2-Oxoglutarate => 4-Aminobutanal + L-Glutamate in the cytoplasm. Putrescine Transaminase (EC 2.6.1.29, 2.6.1.82), encoded by B446_06375 or B446_26610 or B446_20155 or B446_30875 or B446_08170 or B446_26510 or B446_09705 or B446_27135 or B446_27950.
- H2O + 4-Aminobutanal + NAD+ => 4-Aminobutanoate + 2 H+ + NADH in the cytoplasm. Aminobutyraldehyde dehydrogenase (EC 1.2.1.-, 1.2.1.19, 1.2.1.3), encoded by B446_08860 or B446_31585 or B446_08340 or B446_20630 or B446_06300 or B446_26565 or B446_05995 or B446_16885 or B446_22440 or B446_12175 or B446_14435 or B446_26520 or B446_03220 or B446_26625 or B446_22650 or B446_23045.
- 2-Oxoglutarate + Ornithine => L-Glutamate 5-semialdehyde + L-Glutamate in the cytoplasm. ornithine transaminase (EC 2.6.1.13), encoded by B446_06375 or B446_26610 or B446_20155 or B446_30875 or B446_08170 or B446_26510 or B446_09705 or B446_27135 or B446_27950.
- H2O + NAD+ + L-Glutamate 5-semialdehyde => L-Glutamate + 2 H+ + NADH in the cytoplasm. L-Glutamate 5-semialdehyde:NAD+ oxidoreductase (EC 1.2.1.88, 1.5.1.12), encoded by B446_20630 or B446_25895.
- NADPH + 2 H+ + 1-Pyrroline-5-carboxylate => NADP+ + L-Proline in the cytoplasm. pyrroline-5-carboxylate reductase (EC 1.5.1.2), encoded by B446_20965.
- S-Adenosyl-L-methionine + H+ => S-Adenosylmethioninamine + CO2 in the cytoplasm. adenosylmethionine decarboxylase (EC 4.1.1.50), no gene assigned.
- S-Adenosylmethioninamine + 1,5-Diaminopentane => N-3-aminopropyl-1,5-diaminopentane + H+ + 5-Methylthioadenosine in the cytoplasm. aminopropylcadaverine synthase (EC 2.5.1, 2.5.1.16), encoded by B446_19990.
- H2O + Agmatine => Ammonium + N-Carbamoylputrescine in the cytoplasm. agmatine deiminase, encoded by B446_25935.
- N-Carbamoylputrescine + 2 H+ + H2O => CO2 + Putrescine + Ammonium in the cytoplasm. N-carbamoylputrescine amidase, encoded by B446_29460 or B446_29475.
- H2O + Agmatine => Putrescine + Urea in the cytoplasm. agmatinase (EC 3.5.3.11), encoded by B446_14605.
- L-Prolinylglycine + H2O => L-Proline + Glycine in the cytoplasm. aminopeptidase (pro-gly), encoded by B446_14055 or B446_33400 or B446_10530 or B446_13995 or B446_01890 or B446_14055 or B446_33400 or B446_10530 or B446_13995 or B446_01890.
- NADPH + L-1-Pyrroline-3-hydroxy-5-carboxylate + 2 H+ => NADP+ + trans-4-Hydroxy-L-proline in the cytoplasm. L-hydroxyproline reductase (NADP) (EC 1.5.1.12, 1.5.1.2), encoded by B446_20965.
- L-1-Pyrroline-3-hydroxy-5-carboxylate + 2 H2O + NAD+ => H+ + NADH + L-erythro-4-Hydroxyglutamate in the cytoplasm. L-1-pyrroline-3-hydroxy-5-carboxylate dehydrogenase (EC 1.2.1.88, 1.5.1, 1.5.1.12), encoded by B446_20630 or B446_25895.
- H2O + 4-guanidiniumylbutanamide(1+) <=> 4-guanidinobutanoic acid zwitterion + Ammonium in the cytoplasm. 4-Guanidinobutanamide amidohydrolase, encoded by B446_32045.